One subsystem of KBase model GCF_000400955.1, a genome-scale metabolic model of Spiroplasma syrphidicola EA-1: 7 reactions and 4 genes.
The model file names no subsystems; reactions are grouped by the subsystem or pathway that their identifiers have in BiGG, VMH, KEGG or MetaCyc, so a group may be only a fragment of its pathway.

1. 5,10-methylenetetrahydrofolate:NADP+ oxidoreductase, EC 1.5.1.5
   NADP + 5-10-Methylenetetrahydrofolate <-> NADPH + 5-10-Methenyltetrahydrofolate  (cytosol)
   Genes: SSYRP_RS03120

2. 5,10-Methenyltetrahydrofolate 5-hydrolase(decyclizing), EC 3.5.4.9
   H2O + 5-10-Methenyltetrahydrofolate <-> H+ + 10-Formyltetrahydrofolate  (cytosol)
   Genes: SSYRP_RS03115 or SSYRP_RS03120

3. Formate:tetrahydrofolate ligase (ADP-forming), EC 6.3.4.3
   ATP + Formate + Tetrahydrofolate <-> ADP + Phosphate + 10-Formyltetrahydrofolate  (cytosol)
   Genes: SSYRP_RS03115

4. 5-Formyltetrahydrofolate cyclo-ligase (ADP-forming), EC 6.3.3.2
   ATP + 5-Formyltetrahydrofolate -> ADP + Phosphate + 5-10-Methenyltetrahydrofolate  (cytosol)
   Genes: SSYRP_RS04850

5. 5,6,7,8-Tetrahydrofolate:NADP+ oxidoreductase, EC 1.5.1.3
   NADP + Tetrahydrofolate <-> NADPH + H+ + Dihydrofolate  (cytosol)
   Genes: SSYRP_RS01860

6. Dihydrofolate:NADP+ oxidoreductase, EC 1.5.1.3
   NADP + Dihydrofolate <-> NADPH + H+ + Folate  (cytosol)
   Genes: SSYRP_RS01860

7. 5-methyltetrahydrofolate:NADP+ oxidoreductase, EC 1.5.1.20
   NADPH + H+ + 5-10-Methylenetetrahydrofolate -> NADP + 5-Methyltetrahydrofolate  (cytosol)

Subsystem: One carbon pool by folate